Reactions with no subsystem in an organism or community that the file does not name
Subsystem of P1_A12 (Mvgnu/glyclact), a genome-scale metabolic model of an organism or community that the file does not name. It holds 10 reactions and 13 genes.

reaction | equation | compartment | EC | gene rule | PMID
Acyl-CoA dehydrogenase (decanoyl-CoA) | Decanoyl-CoA (n-C10:0CoA) + Nicotinamide adenine dinucleotide -> Trans-Dec-2-enoyl-CoA + H+ + Nicotinamide adenine dinucleotide - reduced | cytosol | 1.3.99.3 | NNCKHBMJ_00884 | -
Acyl-CoA dehydrogenase (dodecanoyl-CoA) | Dodecanoyl-CoA (n-C12:0CoA) + Nicotinamide adenine dinucleotide -> Trans-Dodec-2-enoyl-CoA + H+ + Nicotinamide adenine dinucleotide - reduced | cytosol | - | NNCKHBMJ_00884 | -
Phosphoadenylyl selenate reductase  thioredoxin | 3'-Phosphoadenylylselenate + Reduced thioredoxin -> 2 H+ + Adenosine 3',5'-bisphosphate + Selenite + Oxidized thioredoxin | cytosol | - | NNCKHBMJ_01203 | -
AMP deaminase | AMP + H2O -> IMP + Ammonia | cytosol | - | NNCKHBMJ_04068 | -
Flavodoxin reductase (NADPH) | Flavodoxin (oxidized) - obsolete + H+ + Nicotinamide adenine dinucleotide phosphate - reduced -> Flavodoxin (reduced) - obsolete + Nicotinamide adenine dinucleotide phosphate | cytosol | 1.19.1.1 | NNCKHBMJ_00024 or (NNCKHBMJ_00024 and NNCKHBMJ_04188) or (NNCKHBMJ_03215 and NNCKHBMJ_04188) | -
Glutaredoxin reductase | Glutaredoxin (oxidized) + 2 Reduced glutathione -> Glutaredoxin (reduced) + Oxidized glutathione | cytosol | 1.8.4.2 | NNCKHBMJ_00266 or NNCKHBMJ_01602 or NNCKHBMJ_03865 or NNCKHBMJ_04542 | -
Carboxylic acid dissociation | H+ + Bicarbonate <-> Carbonic acid | cytosol | - | none (spontaneous) | -
NADH peroxidase | Hydrogen peroxide + H+ + Nicotinamide adenine dinucleotide - reduced -> 2 H2O + Nicotinamide adenine dinucleotide | cytosol | 1.11.1.1 | NNCKHBMJ_01310 and NNCKHBMJ_01311 | -
Phosphonate hydrogenase (periplasm) | H2O + Phosphonate -> Hydrogen + Phosphate | periplasm | - | NNCKHBMJ_01067 | -
Biomass reaction | 0.000223 10-Formyltetrahydrofolate + 0.513689 L-Alanine + 0.000223 S-Adenosyl-L-methionine + 0.295792 L-Arginine + 0.241055 L-Asparagine + 0.241055 L-Aspartate + 54.1248 ATP + 0.005205 Calcium + 0.005205 Chloride + 0.000576 Coenzyme A + 0.0001 Co2+ + 0.133508 CTP + 0.000709 Copper + 0.09158 L-Cysteine + 0.026166 DATP + 0.027017 DCTP + 0.027017 DGTP + 0.026166 DTTP + 0.000223 Flavin adenine dinucleotide oxidized + 0.006715 Fe2+ + 0.007808 Iron (Fe3+) + 0.26316 L-Glutamine + 0.26316 L-Glutamate + 0.612638 Glycine + 0.215096 GTP + 48.6015 H2O + 0.094738 L-Histidine + 0.290529 L-Isoleucine + 0.195193 Potassium + 0.450531 L-Leucine + 0.343161 L-Lysine + 0.153686 L-Methionine + 0.008675 Magnesium + 0.000223 5,10-Methylenetetrahydrofolate + 0.000691 Manganese + 0.0001 Menaquinol 8 + 0.001831 Nicotinamide adenine dinucleotide + 0.000447 Nicotinamide adenine dinucleotide phosphate + 0.185265 L-Phenylalanine + 0.221055 L-Proline + 0.000223 Pyridoxal 5'-phosphate + 0.000223 Riboflavin C17H20N4O6 + 0.215792 L-Serine + 0.004338 Sulfate + 0.000223 5,6,7,8-Tetrahydrofolate + 0.000223 Thiamine diphosphate + 0.253687 L-Threonine + 0.056843 L-Tryptophan + 0.137896 L-Tyrosine + 0.1 Undecaprenyl-diphospho-N-acetylmuramoyl-(N-acetylglucosamine)-L-ala-D-glu-meso-2,6-diaminopimeloyl-D-ala-D-ala + 0.144104 UTP + 0.423162 L-Valine + 0.000341 Zinc -> 53.95 ADP + 53.95 H+ + 53.9457 Phosphate + 0.773903 Diphosphate | cytosol | - | - | -